One subsystem of Rhodobacter sphaeroides ATCC 17029 (jmcamza/biotech-strains-gems), a genome-scale metabolic model of Cereibacter sphaeroides ATCC 17029: 67 reactions and 78 genes.
The model file names no subsystems; reactions are grouped by the subsystem or pathway that their identifiers have in BiGG, VMH, KEGG or MetaCyc, so a group may be only a fragment of its pathway.

reaction | equation | compartment | EC | gene rule | PMID
3  AMP transport inout via proton symport | 3'-AMP [extracellular space] + H+ [extracellular space] <=> H+ [cytosol] + 3'-AMP [cytosol] | several | - | - | -
3  CMP transport in via proton symport | 3'-cmp [extracellular space] + H+ [extracellular space] <=> H+ [cytosol] + 3'-cmp [cytosol] | several | - | - | -
Guanosine 3  phsophate transport inout via proton symport | 3'-GMP [extracellular space] + H+ [extracellular space] <=> H+ [cytosol] + 3'-GMP [cytosol] | several | - | - | -
3  UMP transport in via proton symport | 3'-UMP [extracellular space] + H+ [extracellular space] <=> H+ [cytosol] + 3'-UMP [cytosol] | several | - | - | -
Acetoin transport via ABC system | ATP [cytosol] + H2O [cytosol] + R Acetoin [extracellular space] => ADP [cytosol] + H+ [cytosol] + Phosphate [cytosol] + R Acetoin [cytosol] | several | - | - | -
Cadminum transport out via antiport | Cadmium [cytosol] + H+ [extracellular space] + Potassium [extracellular space] => H+ [cytosol] + Potassium [cytosol] + Cadmium [extracellular space] | several | - | - | -
Choline sulfate transport in via ABC system | ATP [cytosol] + H2O [cytosol] + Choline sulfate [extracellular space] => ADP [cytosol] + H+ [cytosol] + Phosphate [cytosol] + Choline sulfate [cytosol] | several | - | - | -
Chromate transport out via proton antiport | H+ [extracellular space] + Chromate [cytosol] => H+ [cytosol] + Chromate [extracellular space] | several | - | WP_011840714.1 or WP_011842497.1 | -
L cystine transport via ABC system | ATP [cytosol] + H2O [cytosol] + L-Cystathionine [extracellular space] => ADP [cytosol] + L-Cystathionine [cytosol] + H+ [cytosol] + Phosphate [cytosol] | several | - | - | -
Diacetyl transport out via proton antiport | H+ [extracellular space] + Diacetyl [cytosol] => H+ [cytosol] + Diacetyl [extracellular space] | several | - | - | -
Dextrin transport in via proton symport | H+ [extracellular space] + Dextrin [extracellular space] => H+ [cytosol] + Dextrin [cytosol] | several | - | - | -
D-serine transport via proton symport | H+ [extracellular space] + D-Serine [extracellular space] <=> H+ [cytosol] + D-Serine [cytosol] | several | - | - | -
Iron (II) transport via ABC system | ATP [cytosol] + H2O [cytosol] + Fe2+ [extracellular space] => ADP [cytosol] + Fe2+ [cytosol] + H+ [cytosol] + Phosphate [cytosol] | several | - | WP_011840376.1 or (WP_011841884.1 and WP_011841928.1) | -
Iron (III) transport via ABC system | ATP [cytosol] + H2O [cytosol] + Fe3+ [extracellular space] => ADP [cytosol] + Fe3+ [cytosol] + H+ [cytosol] + Phosphate [cytosol] | several | 3.6.3.30 | WP_011841884.1 and WP_011841928.1 | -
D-fructose transport via PEP:Pyr PTS | Phosphoenolpyruvate [cytosol] + D-Fructose [extracellular space] => D-Fructose 1-phosphate [cytosol] + Pyruvate [cytosol] | several | - | WP_002721599.1 or (WP_011840354.1 and WP_011840356.1) | -
Fumarate reversible transport via symport | Fumarate [extracellular space] + H+ [extracellular space] <=> Fumarate [cytosol] + H+ [cytosol] | several | - | - | -
D-galactonate transport via proton symport, reversible | D-Galactonate [extracellular space] + H+ [extracellular space] <=> D-Galactonate [cytosol] + H+ [cytosol] | several | - | - | -
Galactarate transport in via proton symport | H+ [extracellular space] + D Galactarate [extracellular space] => H+ [cytosol] + D Galactarate [cytosol] | several | - | - | -
Galactomannan transport via ABC system | ATP [cytosol] + H2O [cytosol] + Galactomannan(n=6 repeat units mannose, alpha-1,4 man) [extracellular space] => ADP [cytosol] + H+ [cytosol] + Phosphate [cytosol] + Galactomannan(n=6 repeat units mannose, alpha-1,4 man) [cytosol] | several | - | - | -
Galactitol transport via PEP:Pyr PTS | Phosphoenolpyruvate [cytosol] + Galactitol [extracellular space] => Galactitol 1-phosphate [cytosol] + Pyruvate [cytosol] | several | - | - | -
D-glucose transport via ABC system | ATP [cytosol] + H2O [cytosol] + D-Glucose [extracellular space] => ADP [cytosol] + D-Glucose [cytosol] + H+ [cytosol] + Phosphate [cytosol] | several | 3.6.3.17 | WP_009565189.1 and WP_011337987.1 and WP_011842820.1 | -
D-glucuronate transport via proton symport, reversible | D-Glucuronate [extracellular space] + H+ [extracellular space] <=> D-Glucuronate [cytosol] + H+ [cytosol] | several | - | - | -
L-glutamate transport via ABC system | ATP [cytosol] + H2O [cytosol] + L-Glutamate [extracellular space] => ADP [cytosol] + L-Glutamate [cytosol] + H+ [cytosol] + Phosphate [cytosol] | several | 3.6.3.21 | WP_011339329.1 and WP_011842386.1 | -
Glycine transport via ABC system | ATP [cytosol] + H2O [cytosol] + Glycine [periplasm] => ADP [cytosol] + Glycine [cytosol] + H+ [cytosol] + Phosphate [cytosol] | several | - | (WP_002722560.1 and WP_011840329.1 and WP_011840330.1 and WP_011842476.1) or (WP_002720081.1 and WP_002720082.1 and WP_002720083.1 and WP_009565404.1 and WP_011841104.1) | -
Glycine betaine transport via proton symport, reversible | Glycine betaine [extracellular space] + H+ [extracellular space] <=> Glycine betaine [cytosol] + H+ [cytosol] | several | - | WP_002723553.1 | -
Sn-Glycerol 3-phosphate transport via ABC system | ATP [cytosol] + H2O [cytosol] + Glycerol 3-phosphate [extracellular space] => ADP [cytosol] + Glycerol 3-phosphate [cytosol] + H+ [cytosol] + Phosphate [cytosol] | several | 3.6.3.20 | WP_002723930.1 and WP_002723932.1 and WP_011842820.1 and WP_011842822.1 | -
Hexadecanoate transport via proton symport | H+ [periplasm] + Hexadecanoate (n-C16:0) [periplasm] => H+ [cytosol] + Hexadecanoate (n-C16:0) [cytosol] | several | - | WP_011842845.1 | -
Mercury transport | Hg2+ [extracellular space] <=> Hg2+ [cytosol] | several | - | - | -
L-histidine transport via ABC system | ATP [cytosol] + H2O [cytosol] + L-Histidine [extracellular space] => ADP [cytosol] + H+ [cytosol] + L-Histidine [cytosol] + Phosphate [cytosol] | several | 3.6.3.21 | WP_002720536.1 and WP_002720537.1 and WP_011338188.1 and WP_011841384.1 | -
Indoleacetaldehyde transport  extracellular | Indole 3 acetaldehyde [cytosol] <=> Indole 3 acetaldehyde [extracellular space] | several | - | - | -
Potassium ABC transporter | ATP [cytosol] + H2O [cytosol] + Potassium [extracellular space] => ADP [cytosol] + H+ [cytosol] + Potassium [cytosol] + Phosphate [cytosol] | several | 3.6.3.12 | WP_011841970.1 and WP_011841971.1 and WP_011841972.1 | -
L lysine transport out via proton antiport reversible | L-Lysine [cytosol] + H+ [extracellular space] => H+ [cytosol] + L-Lysine [extracellular space] | several | - | WP_011836255.1 | -
D malate transport in via proton symport | H+ [extracellular space] + D-Malate [extracellular space] => H+ [cytosol] + D-Malate [cytosol] | several | - | - | -
Malate HNa lactate antiporter | L-Lactate [cytosol] + Sodium [cytosol] + 2 H+ [extracellular space] + L-Malate [extracellular space] => 2 H+ [cytosol] + L-Malate [cytosol] + L-Lactate [extracellular space] + Sodium [extracellular space] | several | - | WP_002720281.1 | -
Maltose transport via ABC system | ATP [cytosol] + H2O [cytosol] + Maltose [extracellular space] => ADP [cytosol] + H+ [cytosol] + Maltose [cytosol] + Phosphate [cytosol] | several | 3.6.3.19 | WP_009565189.1 and WP_011337987.1 and WP_011842820.1 | -
MALTHPabc | ATP [cytosol] + H2O [cytosol] + Maltoheptaose [extracellular space] => ADP [cytosol] + H+ [cytosol] + Maltoheptaose [cytosol] + Phosphate [cytosol] | several | - | WP_009565189.1 and WP_011337987.1 and WP_011842820.1 | -
MAN1P transport inout via proton symport | H+ [extracellular space] + D-Mannose 1-phosphate [extracellular space] <=> H+ [cytosol] + D-Mannose 1-phosphate [cytosol] | several | - | - | -
L-methionine transport via ABC system | ATP [cytosol] + H2O [cytosol] + L-Methionine [extracellular space] => ADP [cytosol] + H+ [cytosol] + L-Methionine [cytosol] + Phosphate [cytosol] | several | - | WP_002720279.1 and WP_002720280.1 and WP_011841229.1 | -
Magnesium transport in/out via permease (no H+) | Magnesium [extracellular space] => Magnesium [cytosol] | several | - | WP_002722827.1 | -
Manganese transport via ABC system | ATP [cytosol] + H2O [cytosol] + Mn2+ [extracellular space] => ADP [cytosol] + H+ [cytosol] + Mn2+ [cytosol] + Phosphate [cytosol] | several | 3.6.3.35 | WP_011842698.1 | -
Nickel transport via ABC system | ATP [cytosol] + H2O [cytosol] + Nickel [extracellular space] => ADP [cytosol] + H+ [cytosol] + Nickel [cytosol] + Phosphate [cytosol] | several | 3.6.3.24 | - | -
Nitrite transport in via proton symport, reversible | H+ [extracellular space] + Nitrite [extracellular space] <=> H+ [cytosol] + Nitrite [cytosol] | several | - | - | -
O-antigen unit (O5) translocase | H+ [periplasm] + Undecaprenyl diphosphate galactose-rhamnose-mannose-abequose-acetyl [cytosol] => H+ [cytosol] + Undecaprenyl diphosphate galactose-rhamnose-mannose-abequose-acetyl [periplasm] | several | - | - | -
O-antigen unit (O5) translocase | Undecaprenyl diphosphate galactose-rhamnose-mannose-abequose-acetyl [periplasm] => Undecaprenyl diphosphate galactose-rhamnose-mannose-abequose-acetyl [extracellular space] | several | - | - | -
Phosphate transport via ABC system | ATP [cytosol] + H2O [cytosol] + Phosphate [extracellular space] => ADP [cytosol] + H+ [cytosol] + 2 Phosphate [cytosol] | several | 3.6.3.27 | WP_011337598.1 or (WP_011337598.1 and WP_011337599.1 and WP_011840904.1 and WP_011840905.1) | -
Phosphate transport in/out via three Na+ symporter | 3 Sodium [extracellular space] + Phosphate [extracellular space] => 3 Sodium [cytosol] + Phosphate [cytosol] | several | - | WP_080517387.1 | -
Putrescine transport via ABC system | ATP [cytosol] + H2O [cytosol] + Putrescine [extracellular space] => ADP [cytosol] + H+ [cytosol] + Phosphate [cytosol] + Putrescine [cytosol] | several | 3.6.3.31 | (WP_002719553.1 and WP_002723474.1 and WP_011840778.1 and WP_011842636.1) or (WP_002719553.1 and WP_011840777.1 and WP_011842522.1 and WP_011842636.1) or (WP_011840776.1 and WP_011840777.1 and WP_011842635.1 and WP_011842637.1) | -
Agmatine/putrescine antiporter (periplasm) | Putrescine [cytosol] + Agmatine [periplasm] <=> Agmatine [cytosol] + Putrescine [periplasm] | several | - | - | -
D-ribose transport via ABC system | ATP [cytosol] + H2O [cytosol] + D-Ribose [extracellular space] => ADP [cytosol] + H+ [cytosol] + Phosphate [cytosol] + D-Ribose [cytosol] | several | 3.6.3.17 | WP_009565189.1 and WP_011337987.1 and WP_011842820.1 | -
Ferredoxin:NAD oxidoreductase ( 2 protons traslocation) | 3 H+ [cytosol] + NAD+ [cytosol] + Ferredoxin (reduced form 4:2) [cytosol] => NADH [cytosol] + 2 H+ [extracellular space] + Ferredoxin (oxidized form 4:2) [cytosol] | several | - | WP_002723764.1 and WP_009561393.1 and WP_011842752.1 and WP_011842753.1 and WP_011842754.1 and WP_011842755.1 | -
L-serine transport via ABC system (periplasm) | ATP [cytosol] + H2O [cytosol] + L-Serine [periplasm] => ADP [cytosol] + H+ [cytosol] + Phosphate [cytosol] + L-Serine [cytosol] | several | - | WP_002720081.1 and WP_002720082.1 and WP_002720083.1 and WP_009565404.1 and WP_011841104.1 | -
Sulfate transport in via proton symport | H+ [extracellular space] + Sulfate [extracellular space] => H+ [cytosol] + Sulfate [cytosol] | several | - | WP_011840071.1 | -
Spermidine transport via ABC system | ATP [cytosol] + H2O [cytosol] + Spermidine [extracellular space] => ADP [cytosol] + H+ [cytosol] + Phosphate [cytosol] + Spermidine [cytosol] | several | 3.6.3.31 | (WP_002719553.1 and WP_002723474.1 and WP_011840778.1 and WP_011842636.1) or (WP_002719553.1 and WP_011840777.1 and WP_011842522.1 and WP_011842636.1) | -
Sulfur diffusion | Sulfur [extracellular space] <=> Sulfur [cytosol] | several | - | none (spontaneous) | -
Sulfate transport via ABC system | ATP [cytosol] + H2O [cytosol] + Sulfate [extracellular space] => ADP [cytosol] + H+ [cytosol] + Phosphate [cytosol] + Sulfate [cytosol] | several | 3.6.3.25 | WP_009565155.1 and WP_011842359.1 and WP_011842360.1 and WP_011842361.1 | -
Tartrate/succinate antiporter | Succinate [cytosol] + L-tartrate [extracellular space] <=> L-tartrate [cytosol] + Succinate [extracellular space] | several | - | - | -
Thiamine transport via ABC system | ATP [cytosol] + H2O [cytosol] + Thiamin [extracellular space] => ADP [cytosol] + H+ [cytosol] + Phosphate [cytosol] + Thiamin [cytosol] | several | - | WP_011840143.1 and WP_011840144.1 and WP_080517241.1 | -
Trehalose  transport via ABC system | ATP [cytosol] + H2O [cytosol] + Trehalose [extracellular space] => ADP [cytosol] + H+ [cytosol] + Phosphate [cytosol] + Trehalose [cytosol] | several | - | WP_009565189.1 and WP_011337987.1 and WP_011842820.1 | -
Thiosulfate transport via ABC system | ATP [cytosol] + H2O [cytosol] + Thiosulfate [extracellular space] => ADP [cytosol] + H+ [cytosol] + Phosphate [cytosol] + Thiosulfate [cytosol] | several | 3.6.3.25 | WP_009565155.1 and WP_011842359.1 and WP_011842360.1 and WP_011842361.1 | -
Tetradecanoate transport via proton symport | H+ [periplasm] + Tetradecanoate (n-C14:0) [periplasm] => H+ [cytosol] + Tetradecanoate (n-C14:0) [cytosol] | several | - | - | -
Uracil transport in via proton symport | H+ [extracellular space] + Uracil [extracellular space] => H+ [cytosol] + Uracil [cytosol] | several | - | WP_011842737.1 | -
D-xylose transport via ABC system | ATP [cytosol] + H2O [cytosol] + D-Xylose [extracellular space] => ADP [cytosol] + H+ [cytosol] + Phosphate [cytosol] + D-Xylose [cytosol] | several | - | (WP_002723190.1 and WP_011840753.1 and WP_011841961.1) or (WP_009563217.1 and WP_011841960.1 and WP_011842364.1) or (WP_009565189.1 and WP_011337987.1 and WP_011842820.1) | -
Zinc transport via ABC system | ATP [cytosol] + H2O [cytosol] + Zinc [extracellular space] => ADP [cytosol] + H+ [cytosol] + Phosphate [cytosol] + Zinc [cytosol] | several | 3.6.3.5 | WP_011842698.1 | -
Copper transport via ABC system | ATP [cytosol] + H2O [cytosol] + Cu2+ [extracellular space] => ADP [cytosol] + Cu2+ [cytosol] + H+ [cytosol] + Phosphate [cytosol] | several | 3.6.3.4 | - | -
Copper export via ATPase | ATP [cytosol] + Cu2+ [cytosol] + H2O [cytosol] => ADP [cytosol] + H+ [cytosol] + Phosphate [cytosol] + Cu2+ [extracellular space] | several | 3.6.3.4 | WP_011841083.1 | -
Nitrate transport in via proton symport | H+ [extracellular space] + Nitrate [extracellular space] => H+ [cytosol] + Nitrate [cytosol] | several | - | WP_002721964.1 | -
Nitrate transport in via proton symport | Nitrate [cytosol] + H+ [extracellular space] => H+ [cytosol] + Nitrate [extracellular space] | several | - | - | -

Subsystem: Transport